# Cardiolipin Biosynthesis CL(10:0/16:1(9Z)/16:1(9Z)/22:1(11Z)) (SMP0004699, PW005497)

Organism: Saccharomyces cerevisiae
Category: Metabolite Pathway / Metabolic

## Summary
The biosynthesis of cardiolipin (CL) begins in the endoplasmic reticulum. Glycerone phosphate interacts with an NADPH resulting in the release of NADP and glycerol 3-phosphate. Glycerol 3-phosphate reacts with glycerol-3-phosphate O-acyltransferase resulting in the release of 1-acyl-sn-glycerol 3-phosphate (lysophosphatidic acid or LysoPA). The resulting compound reacts with an acyl-CoA via lysophosphatidate acyltransferase, resulting in the release of a phosphatidic acid (PA or 1,2-diacyl-sn-glycerol 3-phosphate). Phosphatidic acid is transported to the mitochondrial outer membrane. Once in, it gets transported into the mitochondrial inner membrane. The phosphatidic acid reacts with cytidine triphosphate through a phosphatidate cytidyltransferase resulting in the release of a CDP-diacylglycerol (CDP-DG). The resulting compound reacts with a glycerol 3-phosphate through a CDP-diacylglycerol-glycerol-3-phosphate 3-phosphatidyltransferase resulting in the release of cytidine monophosphate and phosphatidylglycerophosphate (PGP). PGP reacts with phosphatidylglycerophosphatase GEP4 resulting in the release of phosphatidylglycerol (PG). PG reacts with a CDP-DG through a cardiolipin synthase resulting in the release of CL and cytidine monophosphate. Cardiolipin remodelling begins with the removal of an acyl chain to form 1-monolysocardiolipin (1-MLCL) via the lipase Cld1p. This is followed by the enzyme Taz1p transferring an acyl chain from a phospholipid (e.g. phosphatidylcholine) to reform cardiolipin.

## Proteins
Glycerol-3-phosphate O-acyltransferase 2 (GPT2, P36148); Glycerol-3-phosphate O-acyltransferase 1 (SCT1, P32784); acyl-CoA:lyso-phospholipid acyltransferase (ALE1, Q08548); Probable 1-acyl-sn-glycerol-3-phosphate acyltransferase (SLC1, P33333); Lipase 4 (TGL4, P36165); Lysophosphatidic acid:oleoyl-CoA acyltransferase 1 (LOA1, Q06508); Lipase 5 (TGL5, Q12043); CDP-diacylglycerol--glycerol-3-phosphate 3-phosphatidyltransferase (PGS1, P25578); Phosphatidate cytidylyltransferase, mitochondrial (TAM41, P53230); Phosphatidylglycerophosphatase GEP4, mitochondrial (GEP4, P38812); Protein UPS1, mitochondrial (UPS1, Q05776); Mitochondrial distribution and morphology protein 34 (MDM34, P53083); Phosphatidate cytidylyltransferase (CDS1, P38221); Mitochondrial distribution and morphology protein 35 (MDM35, O60200); Maintenance of mitochondrial morphology protein 1 (MMM1, P41800); Mitochondrial distribution and morphology protein 10 (MDM10, P18409); Mitochondrial distribution and morphology protein 12 (MDM12, Q92328); Cardiolipin synthase (CMP-forming) (CRD1, Q07560); lipase Cldp1 (CENPK1137D_3078, N1P9W4); transacylase Taz1p (CENPK1137D_1833, N1NWI7)

## Metabolites
(2E)-Hexadecenoyl-CoA; 1-MLCL(0:0/10:0/16:1(9Z)/16:1(9Z)); 1-palmitoylglycerol 3-phosphate; 2-MLCL(10:0/16:1(9Z)/16:1(9Z)/0:0); CDP-DG(10:0/16:1(9Z)); CDP-DG(16:0/16:0); CL(10:0/16:1(9Z)/16:1(9Z)/22:1(11Z)); Coenzyme A; Cytidine monophosphate; Cytidine triphosphate; Glycerol 3-phosphate; Glycerone phosphate; Hydrogen Ion; NADP; NADPH; PA(10:0/16:1(9Z)); PG(16:0/16:0); PGP(16:0/16:0); Palmityl-CoA; Phosphate; Pyrophosphate; Water

## Reactions
1. Hydrogen Ion + Glycerone phosphate + NADPH => NADP + Glycerol 3-phosphate
2. (2E)-Hexadecenoyl-CoA + Glycerol 3-phosphate => Coenzyme A + 1-palmitoylglycerol 3-phosphate; enzyme: Glycerol-3-phosphate O-acyltransferase (GPT2, SCT1)
3. Palmityl-CoA + 1-palmitoylglycerol 3-phosphate => Coenzyme A + PA(10:0/16:1(9Z)); enzyme: oleoyl-CoA: lysophosphatidate acyltransferase (LOA1, ALE1, TGL4, SLC1, TGL5)
4. Transport: PA(10:0/16:1(9Z)) [Mitochondrial Outer Membrane] => PA(10:0/16:1(9Z)) [Inner Membrane]; transporter: Ups1/Mdm35p heterodimer (UPS1, MDM35)
5. Transport: PA(10:0/16:1(9Z)) [Endoplasmic Reticulum] => PA(10:0/16:1(9Z)) [Mitochondrial Outer Membrane]; transporter: ERMES COMPLEX (MMM1, MDM12, MDM10, MDM34)
6. PA(10:0/16:1(9Z)) + Cytidine triphosphate + Hydrogen Ion => CDP-DG(10:0/16:1(9Z)) + Pyrophosphate; enzyme: Phosphatidate cytidylyltransferase (CDS1, TAM41); EC 2.7.7.41
7. CDP-DG(10:0/16:1(9Z)) + Glycerol 3-phosphate => Cytidine monophosphate + PGP(16:0/16:0) + Hydrogen Ion; enzyme: CDP-diacylglycerol--glycerol-3-phosphate 3-phosphatidyltransferase (PGS1); EC 2.7.8.5
8. Water + PGP(16:0/16:0) => PG(16:0/16:0) + Phosphate; enzyme: Phosphatidylglycerophosphatase GEP4, mitochondrial (GEP4); EC 3.1.3.27
9. PG(16:0/16:0) + CDP-DG(16:0/16:0) => Cytidine monophosphate + CL(10:0/16:1(9Z)/16:1(9Z)/22:1(11Z)) + Hydrogen Ion; enzyme: Cardiolipin synthase (CMP-forming) (CRD1); EC 2.7.8.41
10. CL(10:0/16:1(9Z)/16:1(9Z)/22:1(11Z)) => CL(10:0/16:1(9Z)/16:1(9Z)/22:1(11Z)) (the change is not specified)
11. CL(10:0/16:1(9Z)/16:1(9Z)/22:1(11Z)) => 1-MLCL(0:0/10:0/16:1(9Z)/16:1(9Z)); enzyme: lipase Cldp1 (CENPK1137D_3078)
12. 1-MLCL(0:0/10:0/16:1(9Z)/16:1(9Z)) => 2-MLCL(10:0/16:1(9Z)/16:1(9Z)/0:0)
13. 2-MLCL(10:0/16:1(9Z)/16:1(9Z)/0:0) => 2-MLCL(10:0/16:1(9Z)/16:1(9Z)/0:0) (the change is not specified)
14. 2-MLCL(10:0/16:1(9Z)/16:1(9Z)/0:0) => CL(10:0/16:1(9Z)/16:1(9Z)/22:1(11Z)); enzyme: transacylase Taz1p (CENPK1137D_1833)

## References
PMID 8196651, PMID 7961476, PMID 15210723, PMID 7476212, PMID 8789261, PMID 9169874, PMID 11544256, PMID 8196765, PMID 24374639, PMID 7608137, PMID 1332308, PMID 8972579, PMID 8203164